AGORA2 Streptococcus sanguinis ATCC 29667: Heme synthesis
Organism: Streptococcus sanguinis ATCC 29667
7 reactions and 8 genes.

1. Ferrochelatase, Cytosol (FCLTc)
   Fe2+ + Protoporphyrin => 2 H+ + Protoheme  (cytosol)
   Genes: HMPREF8573_RS08915

2. glutamate-1-semialdehyde aminotransferase (G1SAT), EC 5.4.3.8
   L-Glutamate 1-semialdehyde <=> 5-Amino-4-oxopentanoate  (cytosol)
   Genes: HMPREF8573_RS05095

3. Porphobilinogen Synthase (PPBNGS), EC 4.2.1.24
   2 5-Amino-4-oxopentanoate => 2 H2O + H+ + Porphobilinogen  (cytosol)
   Genes: HMPREF8573_RS05090

4. Hydroxymethylbilane Synthase (HMBS), EC 2.5.1.61, 4.3.1.8
   H2O + 4 Porphobilinogen => Hydroxymethylbilane + 4 Ammonium  (cytosol)
   Genes: HMPREF8573_RS05080

5. Uroporphyrinogen-Iii Synthase (UPP3S), EC 4.2.1.75
   Hydroxymethylbilane => H2O + Uroporphyrinogen III  (cytosol)
   Genes: HMPREF8573_RS05025 or WP_002925758.1 or HMPREF8573_RS05085

6. Uroporphyrinogen Decarboxylase (Uroporphyrinogen Iii) (UPPDC1), EC 4.1.1.37
   4 H+ + Uroporphyrinogen III => 4 CO2 + Coproporphyrinogen III  (cytosol)

7. Coproporphyrinogen Oxidase (O2 Required) (CPPPGO), EC 1.3.3.3
   Coproporphyrinogen III + 2 H+ + O2 => 2 CO2 + 2 H2O + Protoporphyrinogen IX  (cytosol)
   Genes: HMPREF8573_RS07765

Genes: HMPREF8573_RS07765, HMPREF8573_RS08915, HMPREF8573_RS05095, HMPREF8573_RS05080, HMPREF8573_RS05090, HMPREF8573_RS05025, WP_002925758.1, HMPREF8573_RS05085